D-Glutamine and D-glutamate metabolism in Bifidobacterium pseudolongum PV8-2
Subsystem of KBase model GCF_000800475.2, a genome-scale metabolic model of Bifidobacterium pseudolongum PV8-2. It holds 3 reactions and 3 genes.
The model file names no subsystems; reactions are grouped by the subsystem or pathway that their identifiers have in BiGG, VMH, KEGG or MetaCyc, so a group may be only a fragment of its pathway.

reaction | equation | compartment | EC | gene rule | PMID
UDP-N-acetylmuramate:L-alanine ligase (ADP-forming) | ATP + L-Alanine + UDP-MurNAc -> ADP + Phosphate + H+ + UDP-N-acetylmuramoyl-L-alanine | cytosol | 6.3.2.8 | AH67_RS06320 | -
UDP-N-acetylmuramoyl-L-alanine:D-glutamate ligase(ADP-forming) | ATP + D-Glutamate + UDP-N-acetylmuramoyl-L-alanine -> ADP + Phosphate + H+ + UDP-N-acetylmuramoyl-L-alanyl-D-glutamate | cytosol | 6.3.2.9 | AH67_RS06335 | -
glutamate racemase | L-Glutamate <-> D-Glutamate | cytosol | 5.1.1.3 | AH67_RS06650 | -

Genes: AH67_RS06320, AH67_RS06335, AH67_RS06650